blankName (kaist-sbml/BtaSBML2964): Transport reactions (part 1 of 19)
Organism: Homo sapiens
4054 reactions and 575 genes.

1. MAR07294
   glucosyl-(alpha-D-mannosyl)6-beta-D-mannosyl-diacetylchitobiosyl-L-asparagine (protein) [endoplasmic reticulum] → glucosyl-(alpha-D-mannosyl)6-beta-D-mannosyl-diacetylchitobiosyl-L-asparagine (protein) [Golgi apparatus]

2. MAR07295
   (alpha-D-Glucosyl)3-(alpha-D-mannosyl)8-beta-D-mannosyl-diacetylchitobiosyl-L-asparagine (protein) [endoplasmic reticulum] → (alpha-D-Glucosyl)3-(alpha-D-mannosyl)8-beta-D-mannosyl-diacetylchitobiosyl-L-asparagine (protein) [Golgi apparatus]

3. MAR07296
   (alpha-D-Glucosyl)2-(alpha-D-mannosyl)8-beta-D-mannosyl-diacetylchitobiosyl-L-asparagine (protein) [endoplasmic reticulum] → (alpha-D-Glucosyl)2-(alpha-D-mannosyl)8-beta-D-mannosyl-diacetylchitobiosyl-L-asparagine (protein) [Golgi apparatus]

4. MAR07297
   (alpha-D-Glucosyl)-(alpha-D-mannosyl)8-beta-D-mannosyl-diacetylchitobiosyl-L-asparagine (protein) [endoplasmic reticulum] → (alpha-D-Glucosyl)-(alpha-D-mannosyl)8-beta-D-mannosyl-diacetylchitobiosyl-L-asparagine (protein) [Golgi apparatus]

5. MAR07298
   glucosyl-(alpha-D-mannosyl)7-beta-D-mannosyl-diacetylchitobiosyl-L-asparagine, isoform B (protein) [endoplasmic reticulum] → glucosyl-(alpha-D-mannosyl)7-beta-D-mannosyl-diacetylchitobiosyl-L-asparagine, isoform B (protein) [Golgi apparatus]

6. MAR07299
   glucosyl-(alpha-D-mannosyl)7-beta-D-mannosyl-diacetylchitobiosyl-L-asparagine, isoform C (protein) [endoplasmic reticulum] → glucosyl-(alpha-D-mannosyl)7-beta-D-mannosyl-diacetylchitobiosyl-L-asparagine, isoform C (protein) [Golgi apparatus]

7. MAR07300
   (alpha-D-mannosyl)7-beta-D-mannosyl-diacetylchitobiosyl-L-asparagine, isoform B (protein) [endoplasmic reticulum] → (alpha-D-mannosyl)7-beta-D-mannosyl-diacetylchitobiosyl-L-asparagine, isoform B (protein) [Golgi apparatus]

8. MAR02514
   (4Z,7Z,10Z,13Z,16Z,19Z)-docosahexaenoyl-CoA [cytosol] ⇌ (4Z,7Z,10Z,13Z,16Z,19Z)-docosahexaenoyl-CoA [peroxisome]

9. MAR02412
   (4Z,7Z,10Z,13Z,16Z)-docosapentaenoyl-CoA [cytosol] ⇌ (4Z,7Z,10Z,13Z,16Z)-docosapentaenoyl-CoA [peroxisome]

10. MAR03106
   acetyl-CoA [cytosol] ⇌ acetyl-CoA [peroxisome]

11. MAR03481
   phytanoyl-CoA [cytosol] ⇌ phytanoyl-CoA [peroxisome]
   Genes: SCP2

12. MAR03517
   4(R),8-dimethyl-nonanoyl-CoA [cytosol] ⇌ 4(R),8-dimethyl-nonanoyl-CoA [peroxisome]

13. MAR01619, EC 6.2.1.7
   3alpha,7alpha,12alpha-trihydroxy-5beta-cholestanate [cytosol] ⇌ 3alpha,7alpha,12alpha-trihydroxy-5beta-cholestanate [endoplasmic reticulum]
   Genes: SLC27A5 or SLC27A2
   Evidence: PMID 12543708

14. 3alpha,7alpha-Dihydroxy-5beta-cholestanate:CoA ligase (AMP-forming) (MAR01620), EC 6.2.1.7
   3alpha,7alpha,12alpha-trihydroxy-5beta-cholestanate [cytosol] ⇌ 3alpha,7alpha,12alpha-trihydroxy-5beta-cholestanate [mitochondria]
   Genes: SLC27A5 or SLC27A2
   Evidence: PMID 12543708

15. Lipid, Flip-Flop Intracellular Transport (MAR01779), EC 2.3.1.21
   3alpha,7alpha,12alpha-trihydroxy-5beta-cholestanate [mitochondria] ⇌ 3alpha,7alpha,12alpha-trihydroxy-5beta-cholestanate [peroxisome]
   Evidence: PMID 12840657

16. MAR01623
   3alpha,7alpha,12alpha-trihydroxy-5beta-cholestanate [cytosol] ⇌ 3alpha,7alpha,12alpha-trihydroxy-5beta-cholestanate [peroxisome]

17. MAR01622
   3alpha,7alpha,12alpha-trihydroxy-5beta-cholestanate [cytosol] + ATP [cytosol] + H2O [cytosol] → 3alpha,7alpha,12alpha-trihydroxy-5beta-cholestanate [peroxisome] + ADP [cytosol] + H+ [cytosol] + Pi [cytosol]
   Genes: ABCD3
   Evidence: PMID 17173541

18. MAR01665, EC 6.2.1.7
   cholate [peroxisome] → cholate [cytosol]
   Genes: SLC27A5 or SLC27A2
   Evidence: PMID 12543708

19. MAR01850
   cholate [cytosol] ⇌ cholate [endoplasmic reticulum]
   Evidence: PMID 15975683

20. MAR08658
   ATP [cytosol] + cholate [cytosol] + H2O [cytosol] → ADP [cytosol] + cholate [extracellular] + H+ [cytosol] + Pi [cytosol]
   Genes: ABCB11 or ABCC3

21. MAR08659
   cholate [extracellular] + HCO3- [cytosol] → cholate [cytosol] + HCO3- [extracellular]
   Genes: SLCO1A2 or SLCO1B3

22. MAR01898
   glutathionyl-leukotriene C4 [cytosol] + HCO3- [cytosol] + noradrenaline [extracellular] ⇌ glutathionyl-leukotriene C4 [extracellular] + HCO3- [extracellular] + noradrenaline [cytosol]
   Genes: SLC7A9 or SLCO1A2 or SLCO1B3
   Evidence: PMID 14579113

23. MAR01901
   glutathionyl-leukotriene C4 [cytosol] + HCO3- [cytosol] + serotonin [extracellular] ⇌ glutathionyl-leukotriene C4 [extracellular] + HCO3- [extracellular] + serotonin [cytosol]
   Genes: SLC7A9 or SLCO1A2 or SLCO1B3
   Evidence: PMID 14579113

24. MAR01904
   acetylcholine [extracellular] + glutathionyl-leukotriene C4 [cytosol] + HCO3- [cytosol] ⇌ acetylcholine [cytosol] + glutathionyl-leukotriene C4 [extracellular] + HCO3- [extracellular]
   Genes: SLC7A9 or SLCO1A2 or SLCO1B3
   Evidence: PMID 14579113

25. MAR01905
   acetylcholine [extracellular] + HCO3- [cytosol] + S-glutathionyl-2-4-dinitrobenzene [cytosol] ⇌ acetylcholine [cytosol] + HCO3- [extracellular] + S-glutathionyl-2-4-dinitrobenzene [extracellular]
   Genes: SLC7A9 or SLCO1A2 or SLCO1B3
   Evidence: PMID 14579113

26. MAR01906
   acetylcholine [extracellular] + HCO3- [cytosol] + S-glutathionyl-ethacrynic acid [cytosol] ⇌ acetylcholine [cytosol] + HCO3- [extracellular] + S-glutathionyl-ethacrynic acid [extracellular]
   Genes: SLC7A9 or SLCO1A2 or SLCO1B3
   Evidence: PMID 14579113

27. MAR06216
   acetylcholine [extracellular] + GSH [cytosol] + HCO3- [cytosol] ⇌ acetylcholine [cytosol] + GSH [extracellular] + HCO3- [extracellular]
   Genes: SLCO1A2 and SLCO1B3
   Evidence: PMID 14579113

28. MAR06245
   acetylcholine [cytosol] ⇌ acetylcholine [extracellular]
   Genes: SLC22A2 or SLC22A3 or SLC22A1
   Evidence: PMID 12883891

29. MAR07681
   3 acetylcholine [cytosol] + 2 ATP [cytosol] + 2 H2O [cytosol] → 3 acetylcholine [extracellular] + 2 ADP [cytosol] + 2 H+ [cytosol] + 2 Pi [cytosol]
   Genes: SLC18A3

30. MAR08363
   acetylcholine [cytosol] ⇌ acetylcholine [nucleus]

31. Acetylcholine Secretion via Secretory Vesicle (ATP Driven) (MAR00058)
   acetylcholine [cytosol] + ATP [cytosol] + H2O [cytosol] → acetylcholine [extracellular] + ADP [cytosol] + H+ [cytosol] + Pi [cytosol]
   Genes: SLC18A3
   Evidence: PMID 12827358, 15383652

32. MAR04436
   GSH [cytosol] + HCO3- [cytosol] + histamine [extracellular] ⇌ GSH [extracellular] + HCO3- [extracellular] + histamine [cytosol]
   Genes: SLCO1A2 and SLCO1B3
   Evidence: PMID 14579113

33. MAR06060
   GSH [cytosol] + HCO3- [cytosol] + lithocholate [extracellular] ⇌ GSH [extracellular] + HCO3- [extracellular] + lithocholate [cytosol]
   Genes: SLCO1A2 and SLCO1B3
   Evidence: PMID 11076394, 11076396, 14579113

34. MAR06061
   GSH [cytosol] + HCO3- [cytosol] + taurolithocholate [extracellular] ⇌ GSH [extracellular] + HCO3- [extracellular] + taurolithocholate [cytosol]
   Genes: SLCO1A2 and SLCO1B3
   Evidence: PMID 11076394, 11076396, 14579113

35. MAR06062
   glycolithocholate [extracellular] + GSH [cytosol] + HCO3- [cytosol] ⇌ glycolithocholate [cytosol] + GSH [extracellular] + HCO3- [extracellular]
   Genes: SLCO1A2 and SLCO1B3
   Evidence: PMID 11076394, 11076396, 14579113

36. MAR06074
   glutathionyl-leukotriene C4 [cytosol] + glycolithocholate [extracellular] + HCO3- [cytosol] ⇌ glutathionyl-leukotriene C4 [extracellular] + glycolithocholate [cytosol] + HCO3- [extracellular]
   Genes: SLCO1A2 and SLCO1B3
   Evidence: PMID 11076394, 11076396, 14579113

37. MAR01907
   dopamine [extracellular] + glutathionyl-leukotriene C4 [cytosol] + HCO3- [cytosol] ⇌ dopamine [cytosol] + glutathionyl-leukotriene C4 [extracellular] + HCO3- [extracellular]
   Genes: SLC7A9 or SLCO1A2 or SLCO1B3
   Evidence: PMID 14579113

38. MAR01908
   dopamine [extracellular] + HCO3- [cytosol] + S-glutathionyl-2-4-dinitrobenzene [cytosol] ⇌ dopamine [cytosol] + HCO3- [extracellular] + S-glutathionyl-2-4-dinitrobenzene [extracellular]
   Genes: SLC7A9 or SLCO1A2 or SLCO1B3
   Evidence: PMID 14579113

39. MAR01909
   dopamine [extracellular] + HCO3- [cytosol] + S-glutathionyl-ethacrynic acid [cytosol] ⇌ dopamine [cytosol] + HCO3- [extracellular] + S-glutathionyl-ethacrynic acid [extracellular]
   Genes: SLC7A9 or SLCO1A2 or SLCO1B3
   Evidence: PMID 14579113

40. MAR06217
   dopamine [extracellular] + GSH [cytosol] + HCO3- [cytosol] ⇌ dopamine [cytosol] + GSH [extracellular] + HCO3- [extracellular]
   Genes: SLCO1A2 and SLCO1B3
   Evidence: PMID 14579113

41. MAR06732
   dopamine [cytosol] ⇌ dopamine [extracellular]
   Genes: SLC22A2 or SLC22A3 or SLC29A4 or SLC22A1
   Evidence: PMID 12883891

42. MAR06733
   dopamine [extracellular] + 2 Na+ [extracellular] → dopamine [cytosol] + 2 Na+ [cytosol]
   Genes: SLC6A2 or SLC6A3

43. MAR07636
   2 ATP [cytosol] + 3 dopamine [cytosol] + 2 H2O [cytosol] → 2 ADP [cytosol] + 3 dopamine [extracellular] + 2 H+ [cytosol] + 2 Pi [cytosol]
   Genes: SLC18A1 or SLC18A2

44. MAR09614
   dopamine [extracellular] + Na+ [extracellular] → dopamine [cytosol] + Na+ [cytosol]
   Genes: SLC6A3

45. MAR07760
   dopamine [cytosol] + H+ [inner mitochondria] → dopamine [mitochondria] + H+ [mitochondria]
   Genes: SLC29A4

46. MAR07761
   dopamine [cytosol] ⇌ dopamine [Golgi apparatus]
   Genes: SLC29A4

47. Secretion of Dopamine via Secretory Vesicle (ATP Driven) (MAR00334), EC 2.1.1.6
   ATP [cytosol] + dopamine [cytosol] + H2O [cytosol] → ADP [cytosol] + dopamine [extracellular] + H+ [cytosol] + Pi [cytosol]
   Genes: SLC18A1 or SLC18A2
   Evidence: PMID 12827358, 15383652

48. Dopa Transport by Ent4 (MAR09878)
   dopamine [extracellular] + H+ [extracellular] ⇌ dopamine [cytosol] + H+ [cytosol]
   Genes: SLC29A4

49. MAR06063
   GSH [cytosol] + HCO3- [cytosol] + ursodeoxycholate [extracellular] ⇌ GSH [extracellular] + HCO3- [extracellular] + ursodeoxycholate [cytosol]
   Genes: SLCO1A2 and SLCO1B3
   Evidence: PMID 11076394, 11076396, 14579113

50. MAR06064
   GSH [cytosol] + HCO3- [cytosol] + tauroursodeoxycholate [extracellular] ⇌ GSH [extracellular] + HCO3- [extracellular] + tauroursodeoxycholate [cytosol]
   Genes: SLCO1A2 and SLCO1B3
   Evidence: PMID 11076394, 11076396, 14579113

51. MAR06065
   glycoursodeoxycholate [extracellular] + GSH [cytosol] + HCO3- [cytosol] ⇌ glycoursodeoxycholate [cytosol] + GSH [extracellular] + HCO3- [extracellular]
   Genes: SLCO1A2 and SLCO1B3
   Evidence: PMID 11076394, 11076396, 14579113

52. MAR06083
   glutathionyl-leukotriene C4 [cytosol] + glycoursodeoxycholate [extracellular] + HCO3- [cytosol] ⇌ glutathionyl-leukotriene C4 [extracellular] + glycoursodeoxycholate [cytosol] + HCO3- [extracellular]
   Genes: SLCO1A2 and SLCO1B3
   Evidence: PMID 11076394, 11076396, 14579113

53. MAR04433
   glutathionyl-leukotriene C4 [cytosol] + HCO3- [cytosol] + histamine [extracellular] ⇌ glutathionyl-leukotriene C4 [extracellular] + HCO3- [extracellular] + histamine [cytosol]
   Genes: SLCO1A2 and SLCO1B3
   Evidence: PMID 14579113

54. MAR06068
   glutathionyl-leukotriene C4 [cytosol] + HCO3- [cytosol] + lithocholate [extracellular] ⇌ glutathionyl-leukotriene C4 [extracellular] + HCO3- [extracellular] + lithocholate [cytosol]
   Genes: SLCO1A2 and SLCO1B3
   Evidence: PMID 11076394, 11076396, 14579113

55. MAR06071
   glutathionyl-leukotriene C4 [cytosol] + HCO3- [cytosol] + taurolithocholate [extracellular] ⇌ glutathionyl-leukotriene C4 [extracellular] + HCO3- [extracellular] + taurolithocholate [cytosol]
   Genes: SLCO1A2 and SLCO1B3
   Evidence: PMID 11076394, 11076396, 14579113

56. MAR06077
   glutathionyl-leukotriene C4 [cytosol] + HCO3- [cytosol] + ursodeoxycholate [extracellular] ⇌ glutathionyl-leukotriene C4 [extracellular] + HCO3- [extracellular] + ursodeoxycholate [cytosol]
   Genes: SLCO1A2 and SLCO1B3
   Evidence: PMID 11076394, 11076396, 14579113

57. MAR06080
   glutathionyl-leukotriene C4 [cytosol] + HCO3- [cytosol] + tauroursodeoxycholate [extracellular] ⇌ glutathionyl-leukotriene C4 [extracellular] + HCO3- [extracellular] + tauroursodeoxycholate [cytosol]
   Genes: SLCO1A2 and SLCO1B3
   Evidence: PMID 11076394, 11076396, 14579113

58. MAR06086
   glutathionyl-leukotriene C4 [cytosol] + HCO3- [cytosol] + sulfoglycolithocholate [extracellular] ⇌ glutathionyl-leukotriene C4 [extracellular] + HCO3- [extracellular] + sulfoglycolithocholate [cytosol]
   Genes: SLCO1A2 and SLCO1B3
   Evidence: PMID 11076394, 11076396, 14579113

59. MAR06089
   glutathionyl-leukotriene C4 [cytosol] + HCO3- [cytosol] + sulfotaurolithocholate [extracellular] ⇌ glutathionyl-leukotriene C4 [extracellular] + HCO3- [extracellular] + sulfotaurolithocholate [cytosol]
   Genes: SLCO1A2 and SLCO1B3
   Evidence: PMID 11076394, 11076396, 14579113

60. MAR06092
   glutathionyl-leukotriene C4 [cytosol] + HCO3- [cytosol] + sulfochenodeoxycholate [extracellular] ⇌ glutathionyl-leukotriene C4 [extracellular] + HCO3- [extracellular] + sulfochenodeoxycholate [cytosol]
   Genes: SLCO1A2 and SLCO1B3
   Evidence: PMID 11076394, 11076396, 14579113

61. MAR06108
   bilirubin [extracellular] + glutathionyl-leukotriene C4 [cytosol] + HCO3- [cytosol] ⇌ bilirubin [cytosol] + glutathionyl-leukotriene C4 [extracellular] + HCO3- [extracellular]
   Genes: SLCO1A2 and SLCO1B3
   Evidence: PMID 14579113, 11076396

62. MAR06095
   bilirubin [extracellular] + GSH [cytosol] + HCO3- [cytosol] ⇌ bilirubin [cytosol] + GSH [extracellular] + HCO3- [extracellular]
   Genes: SLCO1A2 and SLCO1B3
   Evidence: PMID 11076394, 11076396, 14579113

63. MAR06109
   bilirubin [extracellular] + HCO3- [cytosol] + S-glutathionyl-2-4-dinitrobenzene [cytosol] ⇌ bilirubin [cytosol] + HCO3- [extracellular] + S-glutathionyl-2-4-dinitrobenzene [extracellular]
   Genes: SLCO1A2 and SLCO1B3
   Evidence: PMID 14579113, 11076396

64. MAR06110
   bilirubin [extracellular] + HCO3- [cytosol] + S-glutathionyl-ethacrynic acid [cytosol] ⇌ bilirubin [cytosol] + HCO3- [extracellular] + S-glutathionyl-ethacrynic acid [extracellular]
   Genes: SLCO1A2 and SLCO1B3
   Evidence: PMID 14579113, 11076396

65. MAR04765
   bilirubin [cytosol] ⇌ bilirubin [endoplasmic reticulum]
   Evidence: PMID 12883891, 12856180, 11023036, 1554704, 18021224, 4553030, 793184, 8725559, 8781017, 12739169

66. MAR05004
   bilirubin [cytosol] + Na+ [cytosol] ⇌ bilirubin [endoplasmic reticulum] + Na+ [endoplasmic reticulum]
   Genes: CP
   Evidence: PMID 11023036, 1554704, 18021224, 4553030, 8725559

67. MAR01899
   HCO3- [cytosol] + noradrenaline [extracellular] + S-glutathionyl-2-4-dinitrobenzene [cytosol] ⇌ HCO3- [extracellular] + noradrenaline [cytosol] + S-glutathionyl-2-4-dinitrobenzene [extracellular]
   Genes: SLC7A9 or SLCO1A2 or SLCO1B3
   Evidence: PMID 14579113

68. MAR01900
   HCO3- [cytosol] + noradrenaline [extracellular] + S-glutathionyl-ethacrynic acid [cytosol] ⇌ HCO3- [extracellular] + noradrenaline [cytosol] + S-glutathionyl-ethacrynic acid [extracellular]
   Genes: SLC7A9 or SLCO1A2 or SLCO1B3
   Evidence: PMID 14579113

69. MAR01902
   HCO3- [cytosol] + serotonin [extracellular] + S-glutathionyl-2-4-dinitrobenzene [cytosol] ⇌ HCO3- [extracellular] + serotonin [cytosol] + S-glutathionyl-2-4-dinitrobenzene [extracellular]
   Genes: SLC7A9 or SLCO1A2 or SLCO1B3
   Evidence: PMID 14579113

70. MAR01903
   HCO3- [cytosol] + serotonin [extracellular] + S-glutathionyl-ethacrynic acid [cytosol] ⇌ HCO3- [extracellular] + serotonin [cytosol] + S-glutathionyl-ethacrynic acid [extracellular]
   Genes: SLC7A9 or SLCO1A2 or SLCO1B3
   Evidence: PMID 14579113

71. MAR04434
   HCO3- [cytosol] + histamine [extracellular] + S-glutathionyl-2-4-dinitrobenzene [cytosol] ⇌ HCO3- [extracellular] + histamine [cytosol] + S-glutathionyl-2-4-dinitrobenzene [extracellular]
   Genes: SLCO1A2 and SLCO1B3
   Evidence: PMID 14579113

72. MAR04435
   HCO3- [cytosol] + histamine [extracellular] + S-glutathionyl-ethacrynic acid [cytosol] ⇌ HCO3- [extracellular] + histamine [cytosol] + S-glutathionyl-ethacrynic acid [extracellular]
   Genes: SLCO1A2 and SLCO1B3
   Evidence: PMID 14579113

73. MAR06066
   GSH [cytosol] + HCO3- [cytosol] + sulfoglycolithocholate [extracellular] ⇌ GSH [extracellular] + HCO3- [extracellular] + sulfoglycolithocholate [cytosol]
   Genes: SLCO1A2 and SLCO1B3
   Evidence: PMID 11076394, 11076396, 14579113

74. MAR06067
   GSH [cytosol] + HCO3- [cytosol] + sulfotaurolithocholate [extracellular] ⇌ GSH [extracellular] + HCO3- [extracellular] + sulfotaurolithocholate [cytosol]
   Genes: SLCO1A2 and SLCO1B3
   Evidence: PMID 11076394, 11076396, 14579113

75. MAR06097
   GSH [cytosol] + HCO3- [cytosol] + thyroxine [extracellular] ⇌ GSH [extracellular] + HCO3- [extracellular] + thyroxine [cytosol]
   Genes: SLCO1A2 and SLCO1B3
   Evidence: PMID 11076394, 11076396, 14579113

76. MAR06099
   GSH [cytosol] + HCO3- [cytosol] + triiodothyronine [extracellular] ⇌ GSH [extracellular] + HCO3- [extracellular] + triiodothyronine [cytosol]
   Genes: SLCO1A2 and SLCO1B3
   Evidence: PMID 11076394, 11076396, 14579113

77. MAR06100
   GSH [cytosol] + HCO3- [cytosol] + reverse triiodthyronine [extracellular] ⇌ GSH [extracellular] + HCO3- [extracellular] + reverse triiodthyronine [cytosol]
   Genes: SLCO1A2 and SLCO1B3
   Evidence: PMID 11076394, 11076396, 14579113

78. MAR06102
   GSH [cytosol] + HCO3- [cytosol] + prostaglandin E2 [extracellular] ⇌ GSH [extracellular] + HCO3- [extracellular] + prostaglandin E2 [cytosol]
   Genes: SLCO1A2 and SLCO1B3
   Evidence: PMID 11076394, 11076396, 14579113

79. MAR06214
   GSH [cytosol] + HCO3- [cytosol] + noradrenaline [extracellular] ⇌ GSH [extracellular] + HCO3- [extracellular] + noradrenaline [cytosol]
   Genes: SLCO1A2 and SLCO1B3
   Evidence: PMID 14579113

80. MAR06215
   GSH [cytosol] + HCO3- [cytosol] + serotonin [extracellular] ⇌ GSH [extracellular] + HCO3- [extracellular] + serotonin [cytosol]
   Genes: SLCO1A2 and SLCO1B3
   Evidence: PMID 14579113

81. MAR06218
   arachidonate [extracellular] + GSH [cytosol] + HCO3- [cytosol] ⇌ arachidonate [cytosol] + GSH [extracellular] + HCO3- [extracellular]
   Genes: SLCO2A1
   Evidence: PMID 11076394, 11076396, 14579113

82. MAR00411
   arachidonate [cytosol] + ATP [cytosol] + H2O [cytosol] → ADP [cytosol] + arachidonate [extracellular] + H+ [cytosol] + Pi [cytosol]
   Genes: ABCA1
   Evidence: PMID 16858612

83. MAR00016
   0.0001 (10Z)-heptadecenoic acid + 0.0023 (11Z,14Z)-eicosadienoic acid + 0.0003 (11Z,14Z,17Z)-eicosatrienoic acid + 0.0002 (13Z)-eicosenoic acid + 0.003 (13Z)-octadecenoic acid + 0.0001 (13Z,16Z)-docosadienoic acid + 0.0001 (4Z,7Z,10Z,13Z,16Z)-DPA + 0.0001 (6Z,9Z)-octadecadienoic acid + 0.0001 (6Z,9Z,12Z,15Z,18Z)-TPA + 0.0001 (6Z,9Z,12Z,15Z,18Z,21Z)-THA + 0.0001 (7Z)-octadecenoic acid + 0.0004 (7Z)-tetradecenoic acid + 0.0023 (9E)-tetradecenoic acid + 0.0001 (9Z,12Z,15Z,18Z)-TTA + 0.0001 (9Z,12Z,15Z,18Z,21Z)-TPA + 0.0001 10,13,16,19-docosatetraenoic acid + 0.0001 10,13,16-docosatriynoic acid + 0.0001 12,15,18,21-tetracosatetraenoic acid + 0.0001 13,16,19-docosatrienoic acid + 0.0045 7-palmitoleic acid + 0.0002 8,11-eicosadienoic acid + 0.001 9-eicosenoic acid + 0.0037 9-heptadecylenic acid + 0.0008 adrenic acid + 0.0051 arachidonate + 0.0002 behenic acid + 0.0001 cerotic acid + 0.0001 cis-cetoleic acid + 0.0002 cis-erucic acid + 0.0046 cis-gondoic acid + 0.0204 cis-vaccenic acid + 0.0012 DHA + 0.0021 dihomo-gamma-linolenate + 0.0009 DPA + 0.0009 eicosanoate + 0.0001 elaidate + 0.0009 EPA + 0.0005 gamma-linolenate + 0.0001 henicosanoic acid + 0.0061 lauric acid + 0.0001 lignocerate + 0.1573 linoleate + 0.0073 linolenate + 0.0001 margaric acid + 0.0001 mead acid + 0.035 myristic acid + 0.0001 nervonic acid + 0.0001 nonadecylic acid + 0.383 oleate + 0.0004 omega-3-arachidonic acid + 0.2478 palmitate + 0.0395 palmitolate + 0.0039 pentadecylic acid + 0.0001 physeteric acid + 0.0613 stearate + 0.0001 stearidonic acid + 0.0001 tricosanoic acid + 0.0001 tridecylic acid + 0.0001 ximenic acid → NEFA blood pool out  (extracellular)

84. MAR00408
   arachidonate [extracellular] → arachidonate [cytosol]
   Genes: SLC27A6 or FABP3 or SLC27A1 or CD36 or SLC27A3 or FABP2 or FABP1 or FABP7 or FABP5 or SLC27A4 or FABP6 or FABP4 or FABP12 or FABP9
   Evidence: PMID 12883891, 12856180, 11023036, 1554704, 18021224, 4553030, 793184, 8725559, 8781017, 12739169

85. MAR00984
   arachidonate [cytosol] ⇌ arachidonate [nucleus]

86. Intracellular Transport (MAR00078)
   arachidonate [cytosol] ⇌ arachidonate [endoplasmic reticulum]

87. Utilized Transport (MAR02427)
   arachidonate [cytosol] + L-carnitine [endoplasmic reticulum] ⇌ arachidonate [endoplasmic reticulum] + L-carnitine [cytosol]
   Evidence: PMID 17466261

88. MAR08676
   L-carnitine [cytosol] ⇌ L-carnitine [extracellular]
   Genes: SLC22A4 or SLC22A5

89. MAR08677
   L-carnitine [extracellular] + Na+ [extracellular] → L-carnitine [cytosol] + Na+ [cytosol]
   Genes: SLC22A16 or SLC22A15 or SLC22A5

90. MAR00158
   butyryl-CoA [mitochondria] + L-carnitine [cytosol] ⇌ butyryl-CoA [cytosol] + L-carnitine [mitochondria]
   Genes: ELOVL5 or AGPAT4 or PNPLA3 [LOC100297709] or TAFAZZIN or LPCAT3 or LPGAT1 or MBOAT7 or ESCO1 or MBOAT2 or EGFR or OXSM or AGPAT3 or SLC33A1 or ELOVL6 or ESCO2 or LPCAT4 or HYAL3 or ELOVL2
   Evidence: PMID 14598172, 6361812, 8132483

91. MAR00157
   butyryl-CoA [cytosol] → butyryl-CoA [mitochondria]

92. Transport of Hexadecenoate (N-C16:1) via Carnitine Antiport, Mitochondrial (MAR11304), EC 2.7.1.91
   L-carnitine [mitochondria] + palmitolate [cytosol] ⇌ L-carnitine [cytosol] + palmitolate [mitochondria]
   Evidence: PMID 22041191

93. MAR02590
   L-carnitine [cytosol] → L-carnitine [mitochondria]
   Genes: SLC25A20
   Evidence: PMID 10460205, 1296165, 16288981, 17466261, 2199597, 6219439, 6361812, 8353366

94. MAR03026
   L-carnitine [cytosol] ⇌ L-carnitine [peroxisome]
   Genes: SLC22A5
   Evidence: PMID 10460205, 1296165, 16288981, 17466261, 2199597, 6219439, 6361812, 8353366

95. Facilitated Diffusion (MAR02278)
   L-carnitine [cytosol] + L-palmitoylcarnitine [peroxisome] ⇌ L-carnitine [peroxisome] + L-palmitoylcarnitine [cytosol]
   Evidence: PMID 14598172, 1735445, 18406340, 1988962, 2351134, 2355017, 6361812, 7892212, 8132483

96. Esterification of Butyrylcoa to Butyrylcarnitine for Transport (MAR04678)
   butyryl-CoA + L-carnitine ⇌ CoA + O-butanoylcarnitine  (peroxisome)
   Genes: CROT
   Evidence: PMID 11356164, 15492013

97. Transport of Bytyrylcarnitine from Peroxisomes (MAR04674)
   O-butanoylcarnitine [peroxisome] ⇌ O-butanoylcarnitine [cytosol]
   Genes: SLC25A20
   Evidence: PMID 11257506

98. Transport of Bytyrylcarnitine into Mitochondrial Matrix (MAR04677)
   O-butanoylcarnitine [cytosol] ⇌ O-butanoylcarnitine [mitochondria]
   Genes: SLC25A20
   Evidence: PMID 11257506

99. Transport of Butyryl Carnitine (MAR11257)
   O-butanoylcarnitine [extracellular] ⇌ O-butanoylcarnitine [cytosol]

100. Esterification of Of Hexanoylcoa for Transport into Cytosol (MAR04722)
   hexanoyl-CoA + L-carnitine ⇌ CoA + Hexanoyl Carnitine  (peroxisome)
   Genes: CROT
   Evidence: PMID 15492013

101. Transport of Hexanoylcarnitine into Cytosol (MAR04726)
   Hexanoyl Carnitine [peroxisome] ⇌ Hexanoyl Carnitine [cytosol]
   Genes: SLC25A20
   Evidence: PMID 11257506

102. Transport of Hexanoyl Carnitine (MAR11261)
   Hexanoyl Carnitine [extracellular] ⇌ Hexanoyl Carnitine [cytosol]

103. Transport of L-Palmitoylcarnitine (MAR09917)
   L-palmitoylcarnitine [cytosol] + Na+ [cytosol] → Na+ [extracellular] + L-palmitoylcarnitine [extracellular]
   Genes: SLC22A5

104. Transport of L-Palmitoylcarnitine (MAR11276)
   L-palmitoylcarnitine [extracellular] ⇌ L-palmitoylcarnitine [cytosol]

105. MAR02777
   L-carnitine [cytosol] ⇌ L-carnitine [endoplasmic reticulum]
   Genes: SLC22A5
   Evidence: PMID 10460205, 1296165, 16288981, 17466261, 2199597, 6219439, 6361812, 8353366

106. Utilized Transport (MAR02429)
   L-carnitine [endoplasmic reticulum] + palmitate [cytosol] ⇌ L-carnitine [cytosol] + palmitate [endoplasmic reticulum]
   Evidence: PMID 17466261

107. L-Carnitine Outward Transport (H+ Antiport) (MAR00137)
   H+ [extracellular] + L-carnitine [cytosol] → H+ [cytosol] + L-carnitine [extracellular]
   Genes: SLC22A4
   Evidence: PMID 12883891

108. Carnitine Transport by Atb0 (MAR09875)
   chloride [extracellular] + L-carnitine [extracellular] + 2 Na+ [extracellular] → chloride [cytosol] + L-carnitine [cytosol] + 2 Na+ [cytosol]
   Genes: SLC6A14

109. MAR05990
   chloride [cytosol] + K+ [cytosol] → chloride [extracellular] + K+ [extracellular]
   Genes: SLC12A7 or SLC12A4 or SLC12A5 or SLC12A6
   Evidence: PMID 12739168, 8663127

110. MAR04956
   2 chloride [extracellular] + K+ [extracellular] + Na+ [extracellular] → 2 chloride [cytosol] + K+ [cytosol] + Na+ [cytosol]
   Genes: SLC12A2 or SLC12A1
   Evidence: PMID 12739168, 8640224

111. Bicarbonate Transport (HCl/ (Hcl/NaHCO3 Exchange) (MAR01525)
   chloride [cytosol] + H+ [cytosol] + HCO3- [extracellular] + Na+ [extracellular] ⇌ chloride [extracellular] + H+ [extracellular] + HCO3- [cytosol] + Na+ [cytosol]
   Genes: SLC4A10
   Evidence: PMID 14722772

112. MAR05454
   chloride [extracellular] + 2 Na+ [extracellular] + taurine [extracellular] → chloride [cytosol] + 2 Na+ [cytosol] + taurine [cytosol]
   Genes: SLC6A6
   Evidence: PMID 12719981

113. Transport of 3-Ureidopropionate (MAR09459)
   chloride [extracellular] + 2 Na+ [extracellular] + 3-ureidopropionate [extracellular] ⇌ 3-ureidopropionate [cytosol] + chloride [cytosol] + 2 Na+ [cytosol]

114. Transport of 3-Ureidopropionate (MAR09526)
   H+ [extracellular] + 3-ureidopropionate [extracellular] ⇌ 3-ureidopropionate [cytosol] + H+ [cytosol]

115. Transport of 3-Ureidopropionate (MAR09533)
   3-ureidopropionate [extracellular] ⇌ 3-ureidopropionate [cytosol]

116. Malonate Transport, Antiport with Chloride (MAR10361)
   chloride [extracellular] + malonate [cytosol] ⇌ chloride [cytosol] + malonate [extracellular]
   Evidence: PMID 3627105

117. Transport of L-Cysteate, Taurine Transport System (MAR10379)
   chloride [extracellular] + 2 Na+ [extracellular] + L-cysteate [extracellular] ⇌ chloride [cytosol] + L-cysteate [cytosol] + 2 Na+ [cytosol]
   Evidence: PMID 4716833

118. 2-Methylbutyrylglycine Transport, Extracellular (MAR11450)
   chloride [cytosol] + 3 Na+ [cytosol] + 2-methylbutyrylglycine [cytosol] ⇌ chloride [extracellular] + 3 Na+ [extracellular] + 2-methylbutyrylglycine [extracellular]
   Genes: SLC6A5
   Evidence: PMID 16899062, 2345678, 15817498, 12719981

119. MAR05455
   chloride [extracellular] + glycine [extracellular] + 2 Na+ [extracellular] → chloride [cytosol] + glycine [cytosol] + 2 Na+ [cytosol]
   Genes: SLC6A9 or SLC6A14
   Evidence: PMID 12719981

120. 3-Methyl-Crotonyl-Glycine Transport, Extracellular (MAR11453)
   chloride [cytosol] + 3 Na+ [cytosol] + 3-methylcrotonoylglycine [cytosol] ⇌ chloride [extracellular] + 3 Na+ [extracellular] + 3-methylcrotonoylglycine [extracellular]
   Genes: SLC6A5
   Evidence: PMID 20649585, 12719981

121. MAR05457
   chloride [extracellular] + glycine [extracellular] + 3 Na+ [extracellular] → chloride [cytosol] + glycine [cytosol] + 3 Na+ [cytosol]
   Genes: SLC6A5

122. Isovalerylglycine Transport, Extracellular (MAR11456)
   chloride [cytosol] + 3 Na+ [cytosol] + isovalerylglycine [cytosol] ⇌ chloride [extracellular] + 3 Na+ [extracellular] + isovalerylglycine [extracellular]
   Genes: SLC6A5
   Evidence: PMID 20649585, 12719981

123. MAR06058
   chloride [extracellular] → chloride [cytosol]
   Genes: SLC26A7 or SLC26A9
   Evidence: PMID 12811560

124. Chloride Hydroxide Mitochondrial Transport (MAR13027)
   hydroxide [cytosol] + chloride [mitochondria] ⇌ chloride [cytosol] + hydroxide [mitochondria]

125. CLCFTRtm (MAR13077)
   chloride [cytosol] ⇌ chloride [mitochondria]

126. MAR08745
   hydroxide [cytosol] + thiamin-P [mitochondria] ⇌ hydroxide [mitochondria] + thiamin-P [cytosol]

127. MAR08747
   2 hydroxide [mitochondria] + thiamin-PP [cytosol] → 2 hydroxide [cytosol] + thiamin-PP [mitochondria]

128. MAR06533
   2 chloride [extracellular] + hydroxide [cytosol] → 2 chloride [cytosol] + hydroxide [extracellular]
   Genes: SLC26A6

129. MAR07682
   5-formyl-THF [cytosol] + hydroxide [extracellular] ⇌ 5-formyl-THF [extracellular] + hydroxide [cytosol]
   Genes: SLC19A1
   Evidence: PMID 9602167

130. 5-Formyltetrahydrofolate Transport via Anion Exchange (MAR00050)
   5-formyl-THF [extracellular] + H2O [cytosol] ⇌ 5-formyl-THF [cytosol] + H2O [extracellular]
   Genes: SLC19A1
   Evidence: PMID 11375437, 14770311

131. MAR07683
   5-methyl-THF [cytosol] + hydroxide [extracellular] ⇌ 5-methyl-THF [extracellular] + hydroxide [cytosol]
   Genes: SLC19A1
   Evidence: PMID 9602167

132. MAR03916
   5-methyl-THF [cytosol] ⇌ 5-methyl-THF [extracellular]
   Genes: FOLR1 or FOLR3

133. 5-Methyltetrahydrofolate Transport via Anion Exchange (MAR00053)
   5-methyl-THF [extracellular] + H2O [cytosol] ⇌ 5-methyl-THF [cytosol] + H2O [extracellular]
   Genes: SLC19A1
   Evidence: PMID 11375437, 14770311

134. MAR07684
   folate [cytosol] + hydroxide [extracellular] ⇌ folate [extracellular] + hydroxide [cytosol]
   Genes: SLC19A1
   Evidence: PMID 9602167

135. MAR05007
   folate [extracellular] → folate [cytosol]
   Genes: FOLR1 or FOLR3 or FOLR2
   Evidence: PMID 14739191, 14977409, 14998787, 16109384, 16171773, 16750224

136. MAR05006
   folate [cytosol] → folate [mitochondria]
   Evidence: PMID 14739191, 14977409, 14998787, 16109384, 16171773, 16750224

137. Folate Transport via Anion Antiport (MAR01047), EC 3.1.3.11
   folate [extracellular] + H2O [cytosol] ⇌ folate [cytosol] + H2O [extracellular]
   Genes: SLC19A1
   Evidence: PMID 11375437, 14770311

138. Folate Transport by ABCa11 (MAR09882)
   ATP [cytosol] + folate [cytosol] + H2O [cytosol] → ADP [cytosol] + folate [extracellular] + H+ [cytosol] + Pi [cytosol]
   Genes: ABCC2 or ABCC1 or ABCC5 or ABCG2 or ABCC11 or ABCC4 [LOC515333]

139. Transport of Folate (MAR06893)
   folate [extracellular] + H+ [extracellular] → folate [cytosol] + H+ [cytosol]
   Genes: SLC46A1
   Evidence: PMID 19762432
   Note: https://doi.org/10.1258/000456306775141713 chapter 17, page 353

140. Folate Transport by Oat1 (MAR09883)
   AKG [cytosol] + folate [extracellular] + Na+ [extracellular] ⇌ AKG [extracellular] + folate [cytosol] + Na+ [cytosol]
   Genes: SLC22A6

141. MAR04933
   AKG [extracellular] + Na+ [extracellular] → AKG [cytosol] + Na+ [cytosol]
   Genes: SLC25A19
   Evidence: PMID 11287335, 11327718

142. MAR09588
   AKG [cytosol] + cimetidine [extracellular] → AKG [extracellular] + cimetidine [cytosol]
   Genes: SLC22A7 or SLC22A8 or SLC22A6

143. MAR05992
   AKG [extracellular] + 3 Na+ [extracellular] → AKG [cytosol] + 3 Na+ [cytosol]
   Genes: SLC13A3
   Evidence: PMID 12739168, 12915942

144. MAR06014
   AKG [cytosol] + pyruvate [extracellular] ⇌ AKG [extracellular] + pyruvate [cytosol]
   Genes: SLC16A8 or SLC16A6 or SLC16A7 or SLC16A3 or SLC16A1 or SLC16A4 or SLC16A5
   Evidence: PMID 12739169

145. MAR06022
   acetate [extracellular] + AKG [cytosol] ⇌ acetate [cytosol] + AKG [extracellular]
   Genes: SLC16A8 or SLC16A6 or SLC16A7 or SLC16A3 or SLC16A1 or SLC16A4 or SLC16A5
   Evidence: PMID 12739169

146. MAR06001
   acetate [cytosol] + acetoacetate [extracellular] ⇌ acetate [extracellular] + acetoacetate [cytosol]
   Genes: SLC16A8 or SLC16A6 or SLC16A7 or SLC16A3 or SLC16A1 or SLC16A4 or SLC16A5
   Evidence: PMID 12739169

147. MAR04934
   acetate [extracellular] + Na+ [extracellular] → acetate [cytosol] + Na+ [cytosol]
   Evidence: PMID 12107270, 12739169, 12829793, 17245649, 18375207, 8476015, 8557697, 9786900

148. MAR06008
   2-hydroxybutyrate [cytosol] + acetate [extracellular] ⇌ 2-hydroxybutyrate [extracellular] + acetate [cytosol]
   Genes: SLC16A8 or SLC16A6 or SLC16A7 or SLC16A3 or SLC16A1 or SLC16A4 or SLC16A5
   Evidence: PMID 12739169

149. MAR06006
   2-hydroxybutyrate [cytosol] + acetoacetate [extracellular] ⇌ 2-hydroxybutyrate [extracellular] + acetoacetate [cytosol]
   Genes: SLC16A8 or SLC16A6 or SLC16A7 or SLC16A3 or SLC16A1 or SLC16A4 or SLC16A5
   Evidence: PMID 12739169

150. MAR06007
   2-hydroxybutyrate [cytosol] + pyruvate [extracellular] ⇌ 2-hydroxybutyrate [extracellular] + pyruvate [cytosol]
   Genes: SLC16A8 or SLC16A6 or SLC16A7 or SLC16A3 or SLC16A1 or SLC16A4 or SLC16A5
   Evidence: PMID 12739169

151. MAR06009
   2-hydroxybutyrate [cytosol] + formate [extracellular] ⇌ 2-hydroxybutyrate [extracellular] + formate [cytosol]
   Genes: SLC16A8 or SLC16A6 or SLC16A7 or SLC16A3 or SLC16A1 or SLC16A4 or SLC16A5
   Evidence: PMID 12739169

152. MAR06010
   2-hydroxybutyrate [cytosol] + propanoate [extracellular] ⇌ 2-hydroxybutyrate [extracellular] + propanoate [cytosol]
   Genes: SLC16A8 or SLC16A6 or SLC16A7 or SLC16A3 or SLC16A1 or SLC16A4 or SLC16A5
   Evidence: PMID 12739169

153. MAR06011
   2-hydroxybutyrate [cytosol] + L-lactate [extracellular] ⇌ 2-hydroxybutyrate [extracellular] + L-lactate [cytosol]
   Genes: SLC16A8 or SLC16A6 or SLC16A7 or SLC16A3 or SLC16A1 or SLC16A4 or SLC16A5
   Evidence: PMID 12739169

154. MAR06012
   2-hydroxybutyrate [cytosol] + butyrate [extracellular] ⇌ 2-hydroxybutyrate [extracellular] + butyrate [cytosol]
   Genes: SLC16A8 or SLC16A6 or SLC16A7 or SLC16A3 or SLC16A1 or SLC16A4 or SLC16A5
   Evidence: PMID 12739169

155. MAR06013
   2-hydroxybutyrate [cytosol] + retinoate [extracellular] ⇌ 2-hydroxybutyrate [extracellular] + retinoate [cytosol]
   Genes: SLC16A8 or SLC16A6 or SLC16A7 or SLC16A3 or SLC16A1 or SLC16A4 or SLC16A5
   Evidence: PMID 12739169

156. MAR06030
   2-hydroxybutyrate [cytosol] + AKG [extracellular] ⇌ 2-hydroxybutyrate [extracellular] + AKG [cytosol]
   Genes: SLC16A8 or SLC16A6 or SLC16A7 or SLC16A3 or SLC16A1 or SLC16A4 or SLC16A5
   Evidence: PMID 12739169

157. MAR06054
   (R)-3-hydroxybutanoate [cytosol] + 2-hydroxybutyrate [extracellular] ⇌ (R)-3-hydroxybutanoate [extracellular] + 2-hydroxybutyrate [cytosol]
   Genes: SLC16A8 or SLC16A6 or SLC16A7 or SLC16A3 or SLC16A1 or SLC16A4 or SLC16A5
   Evidence: PMID 12739169

158. MAR05018
   (R)-3-hydroxybutanoate [extracellular] + H+ [extracellular] → (R)-3-hydroxybutanoate [cytosol] + H+ [cytosol]
   Genes: SLC16A8 or SLC16A6 or SLC16A7 or SLC16A3 or SLC16A1 or SLC16A4 or SLC16A5
   Evidence: PMID 12739169, 18305372

159. MAR06021
   (R)-3-hydroxybutanoate [cytosol] + pyruvate [extracellular] ⇌ (R)-3-hydroxybutanoate [extracellular] + pyruvate [cytosol]
   Genes: SLC16A8 or SLC16A6 or SLC16A7 or SLC16A3 or SLC16A1 or SLC16A4 or SLC16A5
   Evidence: PMID 12739169

160. MAR06029
   (R)-3-hydroxybutanoate [cytosol] + AKG [extracellular] ⇌ (R)-3-hydroxybutanoate [extracellular] + AKG [cytosol]
   Genes: SLC16A8 or SLC16A6 or SLC16A7 or SLC16A3 or SLC16A1 or SLC16A4 or SLC16A5
   Evidence: PMID 12739169

161. MAR06036
   (R)-3-hydroxybutanoate [cytosol] + acetate [extracellular] ⇌ (R)-3-hydroxybutanoate [extracellular] + acetate [cytosol]
   Genes: SLC16A8 or SLC16A6 or SLC16A7 or SLC16A3 or SLC16A1 or SLC16A4 or SLC16A5
   Evidence: PMID 12739169

162. MAR06041
   (R)-3-hydroxybutanoate [cytosol] + formate [extracellular] ⇌ (R)-3-hydroxybutanoate [extracellular] + formate [cytosol]
   Genes: SLC16A8 or SLC16A6 or SLC16A7 or SLC16A3 or SLC16A1 or SLC16A4 or SLC16A5
   Evidence: PMID 12739169

163. MAR06045
   (R)-3-hydroxybutanoate [cytosol] + propanoate [extracellular] ⇌ (R)-3-hydroxybutanoate [extracellular] + propanoate [cytosol]
   Genes: SLC16A8 or SLC16A6 or SLC16A7 or SLC16A3 or SLC16A1 or SLC16A4 or SLC16A5
   Evidence: PMID 12739169

164. MAR06047
   (R)-3-hydroxybutanoate [cytosol] + acetoacetate [extracellular] ⇌ (R)-3-hydroxybutanoate [extracellular] + acetoacetate [cytosol]
   Genes: SLC16A8 or SLC16A6 or SLC16A7 or SLC16A3 or SLC16A1 or SLC16A4 or SLC16A5
   Evidence: PMID 12739169

165. MAR06050
   (R)-3-hydroxybutanoate [cytosol] + L-lactate [extracellular] ⇌ (R)-3-hydroxybutanoate [extracellular] + L-lactate [cytosol]
   Genes: SLC16A8 or SLC16A6 or SLC16A7 or SLC16A3 or SLC16A1 or SLC16A4 or SLC16A5
   Evidence: PMID 12739169

166. MAR06052
   (R)-3-hydroxybutanoate [cytosol] + butyrate [extracellular] ⇌ (R)-3-hydroxybutanoate [extracellular] + butyrate [cytosol]
   Genes: SLC16A8 or SLC16A6 or SLC16A7 or SLC16A3 or SLC16A1 or SLC16A4 or SLC16A5
   Evidence: PMID 12739169

167. MAR06053
   (R)-3-hydroxybutanoate [cytosol] + retinoate [extracellular] ⇌ (R)-3-hydroxybutanoate [extracellular] + retinoate [cytosol]
   Genes: SLC16A8 or SLC16A6 or SLC16A7 or SLC16A3 or SLC16A1 or SLC16A4 or SLC16A5
   Evidence: PMID 12739169

168. MAR06005
   acetoacetate [cytosol] + retinoate [extracellular] ⇌ acetoacetate [extracellular] + retinoate [cytosol]
   Genes: SLC16A8 or SLC16A6 or SLC16A7 or SLC16A3 or SLC16A1 or SLC16A4 or SLC16A5
   Evidence: PMID 12739169

169. MAR04976
   acetoacetate [extracellular] + H+ [extracellular] → acetoacetate [cytosol] + H+ [cytosol]
   Genes: SLC16A8 or SLC16A6 or SLC16A7 or SLC16A3 or SLC16A1 or SLC16A4 or SLC16A5
   Evidence: PMID 12107270, 12739169, 12829793, 17173541, 17245649, 18305372, 18375207, 8476015, 8557697, 9786900

170. MAR06000
   acetoacetate [cytosol] + pyruvate [extracellular] ⇌ acetoacetate [extracellular] + pyruvate [cytosol]
   Genes: SLC16A8 or SLC16A6 or SLC16A7 or SLC16A3 or SLC16A1 or SLC16A4 or SLC16A5
   Evidence: PMID 12739169